One subsystem of modelPOA (euba/BacArena), a genome-scale metabolic model of Pseudomonas aeruginosa PAO1: 21 reactions and 34 genes.

reaction | equation | compartment | EC | gene rule | PMID
IMP:pyrophosphate phosphoribosyltransferase | Pyrophosphate + IMP <=> 5-Phospho-alpha-D-ribose 1-diphosphate + Hypoxanthine | several | - | PA4645 | -
D-4-Hydroxy-2-oxoglutarate glyoxylate-lyase | D-4-Hydroxy-2-oxoglutarate <=> 2 H+ + Glyoxylate + Pyruvate | several | - | PA3181 | -
Kt2r | H+[e] + Potassium[e] => Potassium + H+ | several | - | trkH | - Closed in the default model.
ATP:nicotinamide-nucleotide adenylyltransferase | H+ + Nicotinate D-ribonucleotide + ATP <=> Deamino-NAD+ + Pyrophosphate | several | - | nadD | -
ATP:nucleoside-diphosphate phosphatransferase | IDP + ATP <=> ADP + ITP | several | - | ndk | -
ATP:nicotinamide-nucleotide adenylyltransferase | H+ + Nicotinamide D-ribonucleotide + ATP <=> NAD+ + Pyrophosphate | several | - | nadD | -
Succinate:(acceptor) oxidoreductase | FAD + Succinate <=> FADH2 + Fumarate | several | - | sdhC and sdhB and sdhD and sdhA | -
nitrogen transport diffusion | Nitrogen <=> Nitrogen[e] | several | - | - | -
ribokinase | ATP + D-Ribose => H+ + ADP + D-Ribose 5-phosphate | several | - | rbsK | -
Pseudomonas LPS carbamoyl kinase | Pseudomonas LPS core precursor 3 + KDO2-lipidA + 3 ATP => 3 H+ + 3 ADP + Pseudomonas LPS core precursor 4 + KDO2-lipidA | several | - | waaP or PA5008 | -
ATP:2-dehydro-3-deoxy-D-gluconate 6-phosphotransferase | ATP + 2-Dehydro-3-deoxy-D-gluconate => 2-Dehydro-3-deoxy-6-phospho-D-gluconate + H+ + ADP | several | - | PA2261 | -
UDP-N-acetylmuramoyl-L-alanyl-D-glutamate:meso-2,6-diaminoheptanedioate ligase (ADP-forming) | meso-2,6-Diaminoheptanedioate + ATP + UDP-N-acetylmuramoyl-L-alanyl-D-glutamate => Orthophosphate + H+ + UDP-N-acetylmuramoyl-L-alanyl-D-gamma-glutamyl-meso-2,6-diaminopimelate + ADP | several | - | murE | -
quinoprotein glucose dehydrogenase | D-Glucose + Ubiquinone-8 => Ubiquinol-8 + 1,5-Gluconolactone | several | - | gcd | -
(S)-2-Hydroxy-acid:oxygen 2-oxidoreductase | Glycolate + Oxygen => Glyoxylate + H2O2 | several | - | glcD | -
PROt4 | Sodium[e] + L-Proline[e] => Sodium + L-Proline | several | - | putP | -
Phosphoenolpyruvate:D-erythrose-4-phosphateC-(1-carboxyvinyl)transferase (phosphate hydrolysing,2-carboxy-2-oxoethyl-forming) | H2O + D-Erythrose 4-phosphate + Phosphoenolpyruvate => Orthophosphate + 2-Dehydro-3-deoxy-D-arabino-heptonate 7-phosphate | several | - | PA2943 or PA1750 or PA2843 | -
4-Aminobutyraldehyde:NAD+ oxidoreductase | NADP+ + H2O + 4-Aminobutanal => NADPH + 2 H+ + 4-Aminobutanoate | several | - | PA5312 or PA0219 or exaC or PA4022 or PA4073 or PA4189 or PA4899 or PA1027 | -
L-leucine reversible transport via proton symport | H+[e] + L-Leucine[e] => H+ + L-Leucine | several | - | braZ | -
L-Leucine:2-oxoglutarate aminotransferase | L-Leucine + 2-Oxoglutarate <=> L-Glutamate + 4-Methyl-2-oxopentanoate | several | - | ilvE | -
4-Methyl-2-oxopentanoate:NAD+ oxidoreductase(CoA-mehtylpropanoylating) | CoA + NAD+ + 4-Methyl-2-oxopentanoate => 3-Methylbutanoyl-CoA + NADH + CO2 | several | - | lpdV and bkdA1 and bkdA2 and bkdB | -
Diamine oxidase | Cadaverine + Oxygen => Piperideine + H+ + H2O2 + NH4+ | several | - | - | -

Subsystem: Glycine, serine and threonine metabolism